Shigella boydii Sb227_GCF_000012025.1.seed (wupeng1998/PEAR): Exchange and demand reactions
Organism: Shigella boydii Sb227
152 reactions.

Boundary reactions, extracellular, both ways: H+; Na+; H2O; Ca2+; Cu2+; NH3; Ni2+; K+; Phosphate; Zn2+; fe3; Fe2+; Sulfate; Mn2+; Co2+; Cl-; D-Glucose; Mg; O2.
Boundary reactions, extracellular, leaves the system: Adenosine; Fumarate; Nitrite; Ornithine; Galactose; Succinate; L-methionine R-oxide; Pb; Xylose; Glycine; Deoxyuridine; PPi; Putrescine; Salicin; L-Threonine; L-Proline; Cd2+; Cbl; Inosine; Pyruvate; GLUM; D-Fructose; Glycerol-3-phosphate; L-Glutamate; Ubiquinone-8; Ubiquinol-8; Cytidine; L-Leucine; Thymidine; D-Mannitol; Cys-Gly; GLCN; L-Arginine; hexanesulfonate; Maltose; Nicotinamide ribonucleotide; Glycerol; D-glucose-6-phosphate; L-Methionine; Deoxyadenosine; Uridine; Palmitate; L-Histidine; Deoxycytidine; Sucrose; ethanesulfonate; Dulcose; Taurine; D-Serine; GABA; Spermidine; L-Serine; PAN; Carnitine; Acetate; Ferrichrome; D-Methionine; L-Aspartate; N-Acetyl-D-glucosamine; Gly-Cys; L-Lysine; Ursin; Deoxyguanosine; Glucuronate; XAN; L-Asparagine; Phenylpropanoate; Deoxyinosine; L-Arabinose; Sorbitol; D-Galacturonate; Heme; D-Alanine; D-Mannose; L-Lactate; Isethionate; butanesulfonate; BET; L-Tryptophan; Formate; Myristic acid; D-Glucarate; Phosphonate; Guanosine; L-Methionine S-oxide; 2-Oxoglutarate; Hg2+; D-Malate; Citrate; Nitrate; TRHL; D-Ribose; Sulfoacetate; H2S2O3; L-Tyrosine; L-Isoleucine; L-Ascorbate; Vitamin B12; Choline; methanesulfonate; Uracil; L-Glutamine; L-Valine; ocdca; L-Rhamnose; Thiamin; L-Phenylalanine; L-Malate; L-Fucose 1-phosphate; CELB; D-mannose-6-phosphate; Adenine; L-Cystine; GSH; Calomide; Ala-Ala; Chitobiose; N-Acetylmuramate; alpha-Mannosylglycerate; psicoselysine; fructoselysine; Arsenite; 4-Hydroxybenzoate; Enterobactin; Methanol; CO2; Fe-enterochlin; 4-Hydroxy-benzylalcohol.
Boundary reactions, cytosol, leaves the system: S-Adenosyl-4-methylthio-2-oxobutanoate; Biomass; glycogen(n-1); 5'-Deoxyadenosine; p-Cresol.